2702.446 (emmamglass/bacterialvaginosis_interactions): Purine metabolism
Organism: Gardnerella vaginalis
63 reactions and 54 genes.
The model file names no subsystems; reactions are grouped by the subsystem or pathway that their identifiers have in BiGG, VMH, KEGG or MetaCyc, so a group may be only a fragment of its pathway.
Identifiers like gak:X907_0578 are KEGG genes, often of other species, which seem to stand in for this genome's matching genes.

- PPi + APS => Sulfate + ATP in the cytosol. Sulfate Adenylyltransferase (EC 2.7.7.4), encoded by gak:X907_0578 or pmob:HG718_01310 or abq:ABAZ39_06030 or azt:TSH58p_03810 or rpe:RPE_1761.
- ATP + APS <=> 3-phosphoadenylylsulfate + ADP + H+ in the cytosol. Adenylylsulfate Kinase (EC 2.7.1.25), encoded by gak:X907_0578 or pmob:HG718_01310 or abq:ABAZ39_06030 or azt:TSH58p_03810 or rpe:RPE_1761.
- dITP + H2O => dIMP + PPi + 2 H+ in the cytosol. 2'-Deoxyinosine-5'-triphosphate pyrophosphohydrolase (EC 3.6.1.-, 3.6.1.19), encoded by cst:CLOST_0588 or gva:HMPREF0424_0340.
- GTP + H2O => GMP + PPi + 2 H+ in the cytosol. GTP diphosphohydrolase (diphosphate-forming) (EC 3.6.1.19, 3.6.1.8), encoded by cst:CLOST_0588 or gva:HMPREF0424_0340.
- ATP + H+ + GMP <=> ADP + GDP in the cytosol. Guanylate Kinase (EC 2.7.4.8), encoded by gva:HMPREF0424_0915.
- H2O + GMP <=> Phosphate + Guanosine in the cytosol. 5'-AMP nucleotidase (EC 3.1.3.5), encoded by bana:BARAN1_0251.
- Guanosine + H2O <=> Guanine + beta-D-Ribofuranose in the cytosol. Guanosine ribohydrolase (EC 3.2.2.1), encoded by gva:HMPREF0424_0319 or gva:HMPREF0424_0577 or gva:HMPREF0424_1044.
- PRPP + Guanine => PPi + H+ + GMP in the cytosol. Diphosphate 5-Phospho-Alpha-D-Ribosyltransferase (EC 2.4.2.22, 2.4.2.7, 2.4.2.8), encoded by syf:Synpcc7942_2454 or gva:HMPREF0424_1133 or gva:HMPREF0424_0834 or gva:HMPREF0424_0364.
- H2O + H+ + Guanine => NH3 + XAN in the cytosol. Guanine Deaminase (EC 3.5.4.3), encoded by rru:Rru_A0650.
- Xanthosine + H2O <=> D-Ribose + XAN in the cytosol. RXN0-363 (EC 3.2.2.1, 3.2.2.8), encoded by gva:HMPREF0424_0319 or gva:HMPREF0424_0577 or gva:HMPREF0424_1044.
- PRPP + XAN => PPi + H+ + XMP in the cytosol. Xmp:Pyrophosphate Phosphoribosyltransferase (EC 2.4.2.22, 2.4.2.8), encoded by gva:HMPREF0424_1133 or gva:HMPREF0424_0364.
- H2O + NAD + IMP <=> NADH + H+ + XMP in the cytosol. IMP dehydrogenase (EC 1.1.1.205), encoded by gva:HMPREF0424_1082 or gva:HMPREF0424_0814.
- ATP + NH3 + XMP => PPi + AMP + 3 H+ + GMP in the cytosol. Gmp Synthetase (EC 6.3.4.1, 6.3.5.2), encoded by gva:HMPREF0424_0626.
- H2O + ATP + L-Glutamine + XMP => PPi + AMP + L-Glutamate + 3 H+ + GMP in the cytosol. GMP synthase (EC 6.3.5.2), encoded by gva:HMPREF0424_0626.
- H2O + XMP => Phosphate + Xanthosine in the cytosol. Xanthosine 5'-Phosphate Phosphohydrolase (EC 3.1.3.5), encoded by bana:BARAN1_0251.
- Inosine + H2O <=> HYXN + beta-D-Ribofuranose in the cytosol. Inosinase (EC 3.2.2.1, 3.2.2.2), encoded by gva:HMPREF0424_0319 or gva:HMPREF0424_0577 or gva:HMPREF0424_1044.
- PRPP + HYXN => PPi + H+ + IMP in the cytosol. Hypoxanthine Phosphoribosyltransferase (EC 2.4.2.8), encoded by gva:HMPREF0424_1133.
- GTP + L-Aspartate + IMP => GDP + Adenylosuccinate + Phosphate + 2 H+ in the cytosol. ADENYLOSUCCINATE-SYNTHASE-RXN (EC 6.3.4.4), encoded by gva:HMPREF0424_0115.
- Adenylosuccinate <=> AMP + Fumarate in the cytosol. 6-N-(1,2-dicarboxyethyl)AMP AMP-lyase (EC 4.3.2.2), encoded by gva:HMPREF0424_0707.
- SAICAR <=> Fumarate + AICAR in the cytosol. 6-N-(1,2-Dicarboxyethyl)Amp Amp-Lyase (EC 4.3.2.2), encoded by gva:HMPREF0424_0707.
- 10-Formyltetrahydrofolate + AICAR <=> FAICAR + Tetrahydrofolate in the cytosol. 10-Formyltetrahydrofolate:5'-phosphoribosyl-5-amino-4- (EC 2.1.2.3), encoded by gva:HMPREF0424_0832.
- 10-Formyltetrahydrofolate + GAR <=> H+ + Tetrahydrofolate + N-Formyl-GAR in the cytosol. Phosphoribosylglycinamide Formyltransferase (EC 2.1.2.2), encoded by gva:HMPREF0424_1029.
- N-Formyl-GAR + H2O + ATP + L-Glutamine => ADP + Phosphate + L-Glutamate + H+ + 5'-Phosphoribosylformylglycinamidine in the cytosol. Phosphoribosylformylglycinamidine Synthase (EC 6.3.5.3), encoded by gva:HMPREF0424_1031.
- 5'-Phosphoribosylformylglycinamidine + ATP <=> AIR + ADP + Phosphate + H+ in the cytosol. Phosphoribosylformylglycinamidine Cyclo-Ligase (EC 6.3.3.1), encoded by gva:HMPREF0424_1033.
- ATP + H2CO3 + AIR => 5-phosphoribosyl-5-carboxyaminoimidazole + ADP + Phosphate + 2 H+ in the cytosol. 5-Amino-1-(5-Phospho-D-Ribosyl)Imidazole:Carbon-Dioxide Ligase (Adp-Forming) (EC 6.3.4.18), encoded by gva:HMPREF0424_1039.
- FAICAR => H2O + IMP in the cytosol. IMP 1,2-hydrolase (decyclizing) (EC 2.1.2.3, 3.5.4.10), encoded by gva:HMPREF0424_0832.
- H2O + IMP <=> Phosphate + Inosine in the cytosol. 5'-AMP nucleotidase (EC 3.1.3.5, 3.1.3.99), encoded by bana:BARAN1_0251.
- Adenosine + H2O <=> Adenine + beta-D-Ribofuranose in the cytosol. N-Ribosyladenine Ribohydrolase (EC 3.2.2.1, 3.2.2.7), encoded by gva:HMPREF0424_0319 or gva:HMPREF0424_0577 or gva:HMPREF0424_1044.
- PRPP + Adenine => PPi + AMP + H+ in the cytosol. ADENPRIBOSYLTRAN-RXN (EC 2.4.2.7, 2.4.2.8), encoded by syf:Synpcc7942_2454 or gva:HMPREF0424_1133 or gva:HMPREF0424_0834.
- H2O + AMP <=> alpha-D-Ribose 5-phosphate + Adenine in the cytosol. Amp Phosphoribohydrolase (EC 3.2.2.4), encoded by xpo:XPG1_2741.
- ITP + H2O => IMP + PPi + 2 H+ in the cytosol. Inosine 5'-triphosphate pyrophosphohydrolase (EC 3.6.1.-, 3.6.1.19, 3.6.1.8), encoded by cst:CLOST_0588 or gva:HMPREF0424_0340.
- ATP => cAMP + PPi + H+ in the cytosol. Adenylate Cyclase, Nucleus (EC 4.6.1.1), encoded by ter:Tery_3412 or aba:Acid345_2395 or lfs:HFV01_24045 or arp:NIES39_A07050.
- GTP => cGMP + PPi + H+ in the cytosol. Guanylate Cyclase, Nucleus (EC 4.6.1.1, 4.6.1.2), encoded by ter:Tery_3412 or aba:Acid345_2395 or lfs:HFV01_24045 or arp:NIES39_A07050.
- dAMP + ATP + H+ <=> dADP + ADP in the cytosol. Atp:Damp Phosphotransferase (EC 2.7.4.11, 2.7.4.3), encoded by gva:HMPREF0424_0272.
- ADP + trdrd <=> H2O + dADP + trdox in the cytosol. 2'-Deoxyadenosine 5'-diphosphate:oxidized-thioredoxin (EC 1.17.4.1), encoded by gva:HMPREF0424_0176 or jpo:G7058_09485 or gva:HMPREF0424_0177 or kcr:Kcr_0134.
- Phosphoenolpyruvate + H+ + dADP <=> dATP + Pyruvate in the cytosol. dATP:pyruvate 2-O-phosphotransferase (EC 2.7.1.40), encoded by gva:HMPREF0424_0607.
- GDP + Phosphoenolpyruvate + H+ <=> Pyruvate + GTP in the cytosol. GTP:pyruvate 2-O-phosphotransferase (EC 2.7.1.40), encoded by gva:HMPREF0424_0607.
- Phosphoenolpyruvate + H+ + dGDP <=> Pyruvate + dGTP in the cytosol. dATP:pyruvate O2-phosphotransferase (EC 2.7.1.40), encoded by gva:HMPREF0424_0607.
- dGTP + H2O => dGMP + PPi + 2 H+ in the cytosol. 2'-Deoxyguanosine 5'-triphosphate diphosphohydrolase (EC 3.6.1.-, 3.6.1.19), encoded by cst:CLOST_0588 or gva:HMPREF0424_0340.
- ATP + H+ + dGMP <=> ADP + dGDP in the cytosol. Dgmp Phosphotransferase (EC 2.7.4.12, 2.7.4.8), encoded by gva:HMPREF0424_0915.
- GDP + trdrd <=> dGDP + H2O + trdox in the cytosol. 2'-Deoxyguanosine 5'-diphosphate:oxidized-thioredoxin (EC 1.17.4.1), encoded by gva:HMPREF0424_0176 or jpo:G7058_09485 or gva:HMPREF0424_0177 or kcr:Kcr_0134.
- H2O + dGMP => Deoxyguanosine + Phosphate in the cytosol. 2'-Deoxyguanosine 5'-monophosphate phosphohydrolase (EC 3.1.3.5), encoded by bana:BARAN1_0251.
- H2O + dGTP <=> Triphosphate + Deoxyguanosine + H+ in the cytosol. dGTP triphosphohydrolase (EC 3.1.5.1), encoded by gva:HMPREF0424_1051.
- ATP + AMP + H+ <=> 2 ADP in the cytosol. Adenylokinase (EC 2.7.4.3), encoded by gva:HMPREF0424_0272.
- 5-Amino-4-imidazolecarboxyamide + PRPP => AICAR + PPi + H+ in the cytosol. 1-(5'-Phosphoribosyl)-5-Amino-4-Imidazolecarboxamide:Pyrophosphate Phosphoribosyltransferase (EC 2.4.2.7), encoded by syf:Synpcc7942_2454 or gva:HMPREF0424_0834.
- (S)-(+)-allantoin + H2O => Allantoate + H+ in the cytosol. Allantoinase (EC 3.5.2.5), encoded by gva:HMPREF0424_0775.
- H2O + 2 H+ + Allantoate <=> Ureidoglycine + CO2 + NH3 in the cytosol. Allantoate deiminase (EC 3.5.3.9), encoded by gva:HMPREF0424_0773.
- H2O + ATP => ADP + Phosphate + H+ in the cytosol. 3.6.4.9-RXN (EC 3.6.1.15, 3.6.1.3, 3.6.1.5), encoded by cmq:B840_02390 or mbur:EQU24_09900 or opr:Ocepr_0567 or cki:Calkr_2296.
- ATP + GTP <=> AMP + 2 H+ + Guanosine 5'-triphosphate,3'-diphosphate in the cytosol. Gtp Diphosphokinase (EC 2.7.6.5), encoded by gva:HMPREF0424_0704 or gva:HMPREF0424_1091.
- Guanosine 5'-triphosphate,3'-diphosphate + H2O => Guanosine 3',5'-bis(diphosphate) + Phosphate + H+ in the cytosol. Guanosine-5'-Triphosphate,3'-Diphosphate Pyrophosphatase (EC 3.6.1.11, 3.6.1.40), encoded by gva:HMPREF0424_0667.
- H2O + Guanosine 3',5'-bis(diphosphate) => PPi + GDP in the cytosol. Guanosine-3',5'-bis(diphosphate) 3'-pyrophosphohydrolase (EC 3.1.7.2), encoded by gva:HMPREF0424_0704.
- 5'-Phosphoribosyl-4-carboxy-5-aminoimidazole + ATP + L-Aspartate => ADP + Phosphate + 2 H+ + SAICAR in the cytosol. Phosphoribosylaminoimidazole-Succinocarboxamide Synthetase (EC 6.3.2.6), encoded by gva:HMPREF0424_1030.
- XppppX + H2O => H+ + XMP + XTP in the cytosol. P1,P4-Bis(5'-nucleosyl)-tetraphosphate nucleotidohydrolase (EC 3.6.1.17), encoded by pas:Pars_2202.
- XTP + H2O => XMP + PPi + 2 H+ in the cytosol. XTP pyrophosphohydrolase (EC 3.6.1.-, 3.6.1.19, 3.6.1.66), encoded by cst:CLOST_0588 or gva:HMPREF0424_0340.
- GppppG + H2O => GTP + H+ + GMP in the cytosol. Bis(5'-Nucleosyl)-Tetraphosphatase (Asymmetrical) (EC 3.6.1.17), encoded by pas:Pars_2202.
- H2O + AMP => Phosphate + Adenosine in the cytosol. 5'-Nucleotidase (EC 3.1.3.5), encoded by bana:BARAN1_0251.
- H2O + dAMP => Deoxyadenosine + Phosphate in the cytosol. 2'-Deoxyadenosine 5'-monophosphate phosphohydrolase (EC 3.1.3.5), encoded by bana:BARAN1_0251.
- ATP + APS => Sulfate + H+ + AppppA in the cytosol. APS:ATP adenylyltransferase (EC 2.7.7.53), encoded by noy:EXE57_16890.
- AppppA + H2O <=> ATP + AMP + H+ in the cytosol. P1,P4-Bis(5'-Adenosyl)-Tetraphosphate Adenylohydrolase (EC 3.6.1.17, 3.6.1.61), encoded by pas:Pars_2202.
- ATP + ADP => Phosphate + H+ + AppppA in the cytosol. ADP:ATP adenylyltransferase (EC 2.7.7.53), encoded by noy:EXE57_16890.
- H2O + L-Glutamine + PRPP => PPi + L-Glutamate + H+ + 5-Phosphoribosylamine in the cytosol. Glutamine Ribosylpyrophosphate 5-Phosphate Amidotransferase (EC 2.4.2.14), encoded by gva:HMPREF0424_1032.
- 5-Phosphoribosylamine + ATP + Glycine => GAR + ADP + Phosphate + H+ in the cytosol. Phosphoribosylglycinamide Synthetase (EC 6.3.4.13), encoded by gva:HMPREF0424_1034.
- 5'-Phosphoribosyl-4-carboxy-5-aminoimidazole => H+ + 5-phosphoribosyl-5-carboxyaminoimidazole in the cytosol. 5-carboxyamino-1-(5-phospho-D-ribosyl)imidazole carboxymutase (EC 5.4.99.18), encoded by gva:HMPREF0424_1038.

Genes: gva:HMPREF0424_0319, gva:HMPREF0424_0577, gva:HMPREF0424_1044, gak:X907_0578, pmob:HG718_01310, abq:ABAZ39_06030, azt:TSH58p_03810, rpe:RPE_1761, cst:CLOST_0588, gva:HMPREF0424_0340, ter:Tery_3412, aba:Acid345_2395, lfs:HFV01_24045, arp:NIES39_A07050, gva:HMPREF0424_0272, gva:HMPREF0424_0115, syf:Synpcc7942_2454, gva:HMPREF0424_1133, gva:HMPREF0424_0834, gva:HMPREF0424_0364, gva:HMPREF0424_0176, jpo:G7058_09485, gva:HMPREF0424_0177, kcr:Kcr_0134, gva:HMPREF0424_0667, gva:HMPREF0424_0775, gva:HMPREF0424_1033, gva:HMPREF0424_1082, gva:HMPREF0424_0814, cmq:B840_02390, mbur:EQU24_09900, opr:Ocepr_0567, cki:Calkr_2296, gva:HMPREF0424_0626, gva:HMPREF0424_0915, gva:HMPREF0424_1031, gva:HMPREF0424_0832, gva:HMPREF0424_0773, gva:HMPREF0424_1039, gva:HMPREF0424_0704, gva:HMPREF0424_1091, gva:HMPREF0424_0707, rru:Rru_A0650, gva:HMPREF0424_1030, pas:Pars_2202, gva:HMPREF0424_1034, bana:BARAN1_0251, noy:EXE57_16890, gva:HMPREF0424_1029, gva:HMPREF0424_1032, gva:HMPREF0424_1038, xpo:XPG1_2741, gva:HMPREF0424_0607, gva:HMPREF0424_1051